Cholesterol metabolism in Saccharomyces cerevisiae S288C
Subsystem of lgmncmodiMM904_NADcorrected_1127_MTHFDi (tlawrence3/Tasmanian-Devil), a genome-scale metabolic model of Saccharomyces cerevisiae S288C. It holds 5 reactions and 5 genes.
The model file names no subsystems; reactions are grouped by the subsystem or pathway that their identifiers have in BiGG, VMH, KEGG or MetaCyc, so a group may be only a fragment of its pathway.

1. Farnesyltranstransferase (FRTT), EC 2.5.1.29
   Farnesyl_diphosphate + Isopentenyl_diphosphate -> Geranylgeranyl_diphosphate  (cytosol)
   Genes: BTS1 [YPL069C]

2. Hydroxymethylglutaryl CoA synthase (HMGCOAS), EC 2.3.3.10
   Coenzyme_A + Hydroxymethylglutaryl_CoA <-> Acetoacetyl_CoA + Acetyl_CoA  (cytosol)
   Genes: ERG13 [YML126C]

3. Hydroxymethylglutaryl CoA synthase  mitochondrial (HMGCOASm), EC 2.3.3.10
   Coenzyme_A + Hydroxymethylglutaryl_CoA <-> Acetoacetyl_CoA + Acetyl_CoA  (mitochondrion)
   Genes: ERG13 [YML126C]

4. Cytochrome P450 lanosterol 14 alpha demethylase  NADP (LNS14DM)
   Lanosterol -> 4 4 dimethylcholesta 8 14 24 trienol + Formate  (cytosol)
   Genes: ERG11 [YHR007C] and NCP1 [YHR042W]

5. Squalene epoxidase  endoplasmic reticular  NADP (SQLEr), EC 1.14.13.132, 1.14.14.17, 1.14.99.7
   Squalene -> S Squalene 2 3 epoxide  (endoplasmic reticulum)
   Genes: ERG1 [YGR175C] and NCP1 [YHR042W]